Pathway: Glycerolipid metabolism - Bdellovibrio bacteriovorus 109J
KEGG pathway bbac00561
Organism: Bdellovibrio bacteriovorus 109J (Prokaryotes > Bacteria > Bdellovibrionota > Bdellovibrio)
Projected from a reference pathway through KEGG orthologs, so not all of it need apply to this organism.
Class: Metabolism > Lipid metabolism

Reactions
  1-Acyl-sn-glycerol 3-phosphate => Phosphatidate. Phosphatidate + CoA <=> 1-Acyl-sn-glycerol 3-phosphate + Acyl-CoA (R02241, EC 2.3.1.51). Catalysed by 1-acyl-sn-glycerol-3-phosphate acyltransferase: EP01_05320, EP01_10565.
  Glycerol => sn-Glycerol 3-phosphate. ATP + Glycerol <=> ADP + sn-Glycerol 3-phosphate (R00847, EC 2.7.1.30). Catalysed by glycerol kinase: EP01_09745.
  1,2-Diacyl-sn-glycerol => 1,2-Diacyl-3-alpha-D-glucosyl-sn-glycerol. UDP-glucose + 1,2-Diacyl-sn-glycerol <=> UDP + 1,2-Diacyl-3-alpha-D-glucosyl-sn-glycerol (R10850, EC 2.4.1.337). Catalysed by 1,2-diacylglycerol 3-alpha-glucosyltransferase: EP01_17830.
  D-Glyceraldehyde <=> D-Glycerate. D-Glyceraldehyde + NAD+ + H2O <=> D-Glycerate + NADH + H+ (R01752, EC 1.2.1.3). Catalysed by aldehyde dehydrogenase (NAD+): EP01_07610.
  Glycerol <=> D-Glyceraldehyde. Glycerol + NADP+ <=> D-Glyceraldehyde + NADPH + H+ (R01041, EC 1.1.1.2). Catalysed by alcohol dehydrogenase (NADP+): EP01_14630.
